Inositol phosphate metabolism in Staphylococcus lugdunensis (strain HKU09-01)
Subsystem of Path2Models BMID000000141211, a genome-scale metabolic model of Staphylococcus lugdunensis (strain HKU09-01). It holds 7 reactions and 5 genes.
The model assigns no subsystems; reactions are grouped by the KEGG pathway of their KEGG reaction, so a group may be only a fragment of its pathway. Arrows are two-way because the pipeline did not curate directions.

- glycerone phosphate ⇌ D-glyceraldehyde 3-phosphate in the intracellular. D-glyceraldehyde-3-phosphate aldose-ketose-isomerase (EC 5.3.1.1), encoded by SLGD_02052 or MetaCyc_GHG4_2051_MONOMER. KEGG R01015.
- H2O + 1D-myo-inositol 4-phosphate(2-) ⇌ myo-inositol + phosphate in the intracellular. 1D-myo-Inositol 4-phosphate phosphohydrolase (EC 3.1.3.25), encoded by SLGD_01767 or MetaCyc_GHG4_1764_MONOMER. KEGG R01186.
- H2O + 1D-myo-inositol 3-phosphate(2-) ⇌ myo-inositol + phosphate in the intracellular. 1D-myo-Inositol 3-phosphate phosphohydrolase (EC 3.1.3.25), encoded by SLGD_01767 or MetaCyc_GHG4_1764_MONOMER. KEGG R01187.
- H2O + 1D-myo-inositol 1-phosphate(2-) ⇌ myo-inositol + phosphate in the intracellular. 1D-myo-Inositol 1-phosphate phosphohydrolase (EC 3.1.3.25), encoded by SLGD_01767. KEGG R01185.
- H2O + a 1-phosphatidyl-1D-myo-inositol ⇌ 1,2-diacyl-sn-glycerol + 1D-myo-inositol 1-phosphate(2-) in the intracellular. 1-Phosphatidyl-D-myo-inositol inositolphosphohydrolase (EC 3.1.4.3, 4.6.1.13), encoded by SLGD_00006. KEGG R03332.
- H2O + 1-phosphatidyl-1D-myo-inositol 3,4-bisphosphate ⇌ H(+) + 1D-myo-inositol 1,4,5-trisphosphate + 1,2-diacyl-sn-glycerol in the intracellular. 1-Phosphatidyl-1D-myo-inositol-4,5-bisphosphate inositoltrisphosphohydrolase (EC 3.1.4.11), no gene assigned. KEGG R03435.
- beta-D-glucose 6-phosphate(2-) ⇌ 1D-myo-inositol 3-phosphate(2-) in the intracellular. 1D-myo-inositol-3-phosphate lyase (isomerizing) (EC 5.5.1.4), no gene assigned. KEGG R07324.